AGORA2 Cutibacterium acnes HL005PA2: Nucleotide sugar metabolism
Organism: Cutibacterium acnes HL005PA2
3 reactions and 5 genes.

1. CDP-3,6-dideoxy-D-glucose 2-epimerase (DDOGE)
   CDP-3,6-dideoxy-D-glucose <=> CDP-3,6-dideoxy-D-mannose  (cytosol)
   Genes: HMPREF9595_RS05140

2. Glucose-1-Phosphate Thymidylyltransferase (G1PTT), EC 2.7.7.24
   dTTP + D-Glucose 1-phosphate + H+ => dTDP-glucose(2-) + Diphosphate  (cytosol)
   Genes: WP_002515732.1 or HMPREF9595_RS04100

3. ATP:D-ribose-5-phosphate 1-phosphotransferase (R5PPT)
   ATP + alpha-D-Ribose 5-phosphate <=> ADP + H+ + D-Ribose 1,5-bisphosphate  (cytosol)
   Genes: WP_002518996.1 or HMPREF9595_RS08645

Genes: HMPREF9595_RS05140, WP_002515732.1, HMPREF9595_RS04100, WP_002518996.1, HMPREF9595_RS08645